Thiamine metabolism in an organism or community that the file does not name
Subsystem of Bifidobacterium_12 (cgj-tang/MAMBO_MCMC_run), a genome-scale metabolic model of an organism or community that the file does not name. It holds 6 reactions and 5 genes.
The model file names no subsystems; reactions are grouped by the subsystem or pathway that their identifiers have in BiGG, VMH, KEGG or MetaCyc, so a group may be only a fragment of its pathway.

1. 1-Deoxy-D-xylulose-5-phosphate pyruvate-lyase (carboxylating) (rxn03909_c0), EC 2.2.1.7
   Pyruvate + H+ + Glyceraldehyde3-phosphate => CO2 + 1-deoxy-D-xylulose5-phosphate  (cytosol_0)
   Genes: kb|g.1371.peg.1900

2. ATP:4-amino-5-hydroxymethyl-2-methylpyrimidine 5-phosphotransferase (rxn02484_c0), EC 2.7.1.49
   ATP + Toxopyrimidine <=> ADP + 4-Amino-5-phosphomethyl-2-methylpyrimidine  (cytosol_0)
   Genes: kb|g.1371.peg.378

3. ATP:4-amino-2-methyl-5-phosphomethylpyrimidine phosphotransferase (rxn03108_c0), EC 2.7.4.7
   ATP + 4-Amino-5-phosphomethyl-2-methylpyrimidine <=> ADP + 4-Amino-2-methyl-5-diphosphomethylpyrimidine  (cytosol_0)
   Genes: kb|g.1371.peg.378

4. 2-Methyl-4-amino-5-hydroxymethylpyrimidine-diphosphate:4-methyl-5- (rxn02305_c0), EC 2.5.1.3
   H+ + 4-Methyl-5--2-phosphoethyl-thiazole + 4-Amino-2-methyl-5-diphosphomethylpyrimidine <=> PPi + Thiamine phosphate  (cytosol_0)
   Genes: kb|g.1371.peg.146

5. ATP:thiamin pyrophosphotransferase (rxn00440_c0), EC 2.7.6.2
   ATP + Thiamin <=> AMP + TPP  (cytosol_0)
   Genes: kb|g.1371.peg.922

6. ATP:4-methyl-5-(2-hydroxyethyl)-thiazole 2-phosphotransferase (rxn03075_c0), EC 2.7.1.50
   ATP + 4-Methyl-5--2-hydroxyethyl-thiazole <=> ADP + 4-Methyl-5--2-phosphoethyl-thiazole  (cytosol_0)
   Genes: kb|g.1371.peg.118